One subsystem of AGORA 1.03 Listeria grayi DSM 20601, a genome-scale metabolic model of Listeria grayi DSM 20601: 9 reactions and 6 genes.

- Citrate <=> Isocitrate in the cytosol. Aconitase (EC 4.2.1.3), encoded by 525367.9.peg.230.
- cis-Aconitate + H2O <=> Isocitrate in the cytosol. aconitase (half-reaction B, Isocitrate hydro-lyase) (EC 4.2.1.3), encoded by 525367.9.peg.230.
- Isocitrate + NADP+ => 2-Oxoglutarate + CO2 + NADPH in the cytosol. Isocitrate Dehydrogenase (NADP), encoded by 525367.9.peg.319.
- Citrate <=> cis-Aconitate + H2O in the cytosol. aconitase (half-reaction A, Citrate hydro-lyase) (EC 4.2.1.3), encoded by 525367.9.peg.230.
- Fumarate + Ubiquinol-8 => Ubiquinone-8 + Succinate in the cytosol. fumarate reductase, no gene assigned.
- Fumarate + H2O <=> (S)-malate(2-) in the cytosol. Fumarase (EC 4.2.1.2), encoded by 525367.9.peg.697.
- (S)-malate(2-) + NAD+ => CO2 + NADH + pyruvate in the cytosol. malic enzyme (NAD) (EC 1.1.1.38, 1.1.1.39), encoded by 525367.9.peg.1414.
- ATP + Bicarbonate + pyruvate => ADP + H+ + Oxaloacetate + phosphate in the cytosol. pyruvate carboxylase (EC 6.4.1.1), encoded by 525367.9.peg.73.
- Citrate + CoA + H+ <=> Acetyl-CoA + H2O + Oxaloacetate in the cytosol. Oxaloacetate synthase, reversible, encoded by 525367.9.peg.318.

Genes: 525367.9.peg.230, 525367.9.peg.697, 525367.9.peg.319, 525367.9.peg.1414, 525367.9.peg.318, 525367.9.peg.73

Subsystem: Citric acid cycle